Brevundimonas-naejangsanensis (paromita98/RECONSTRUCTION-OF-GENOME-SCALE-METABOLIC-MODEL): S-methyl-5-thio-alpha-D-ribose 1-phosphate degradation II
Organism: Brevundimonas naejangsanensis
3 reactions and 3 genes.

- MTTL + O-Acetyl-L-homoserine -> H+ + L-Methionine + Acetate in the cytosol. O-acetyl-L-homoserine:methanethiol 3-amino-3-carboxypropyltransferase (EC 2.5.1.49), encoded by NZ_CP032707_1_117160_118422 or NZ_CP032707_1_2207076_2208209.
- O-Acetyl-L-homoserine + H2S -> Acetate + Homocysteine in the cytosol. O-acetyl-L-homoserine:hydrogen sulfide S-(3-amino-3-carboxypropyl)transferase (EC 2.5.1.49), encoded by NZ_CP032707_1_117160_118422 or NZ_CP032707_1_2207076_2208209.
- O-Acetyl-L-serine + H2S2O3 + trdrd -> H+ + Acetate + Sulfite + L-Cysteine + trdox in the cytosol. O3-acetyl-L-serine:thiosulfate 2-amino-2-carboxyethyltransferase (reducing, L-cysteine-forming) (EC 2.5.1.49), encoded by NZ_CP032707_1_117160_118422 or NZ_CP032707_1_1770955_1771878 or NZ_CP032707_1_2207076_2208209.

Genes: NZ_CP032707_1_117160_118422, NZ_CP032707_1_2207076_2208209, NZ_CP032707_1_1770955_1771878